Gut microbiome atlas model msp_1144c: Ether lipid metabolism
Organism: Bacteroidales bacterium M7 (metagenomic species pangenome msp_1144c)
3 reactions.
The model file names no subsystems; reactions are grouped by the subsystem or pathway that their identifiers have in BiGG, VMH, KEGG or MetaCyc, so a group may be only a fragment of its pathway.

reaction | equation | compartment | EC | gene rule | PMID
Acetyl-CoA:1-alkyl-sn-glycero-3-phosphate 2-O-acetyltransferase | Acyl-CoA + 1-Alkyl-sn-glycero-3-phosphate → CoA + 2-Acyl-1-alkyl-sn-glycero-3-phosphate | cytosol | 2.3.1.51 | - | -
Plasmenylethanolamine 2-acylhydrolase | H2O + Plasmenylethanolamine → Carboxylic acid + H+ + 1-Alkenylglycerophosphoethanolamine | cytosol | 3.1.1.4 | - | -
Plasmanylcholine 2-acylhydrolase | H2O + 1-Radyl-2-acyl-sn-glycero-3-phosphocholine → Carboxylic acid + H+ + 1-Alkyl-sn-glycero-3-phosphocholine | cytosol | 3.1.1.4 | - | -